One subsystem of Lactobacillus fermentum strain NCDC 400 (Tjmoutinho/Lactobacillus), a genome-scale metabolic model of Limosilactobacillus fermentum: 8 reactions and 7 genes.
The model file names no subsystems; reactions are grouped by the subsystem or pathway that their identifiers have in BiGG, VMH, KEGG or MetaCyc, so a group may be only a fragment of its pathway.

1. L-Tyrosine:2-oxoglutarate aminotransferase, EC 2.6.1.1, 2.6.1.5, 2.6.1.57
   2-Oxoglutarate + L-Tyrosine <-> L-Glutamate + p-hydroxyphenylpyruvate  (cytosol)
   Genes: (1613_._168_._peg_._132 or 1613_._168_._peg_._1440 or 1613_._168_._peg_._203 or 1613_._168_._peg_._92 or 1613_._168_._peg_._959) or 1613_._168_._peg_._132 or 1613_._168_._peg_._1108

2. (1R,6R)-6-hydroxy-2-succinylcyclohexa-2,4-diene-1-carboxylate hydrolyase (2-succinylbenzoate-forming), EC 4.2.1.113
   SHCHC -> H2O + Succinylbenzoate  (cytosol)
   Genes: 1613_._168_._peg_._1975

3. S-adenosyl-L-methionine:3-(all-trans-octaprenyl)benzene-1,2-diol 2-O-methyltransferase, EC 2.1.1.222
   S-Adenosyl-L-methionine + 2-Octaprenyl-6-hydroxyphenol -> S-Adenosyl-homocysteine + H+ + 2-Octaprenyl-6-methoxyphenol  (cytosol)

4. rxn03397_c, EC 2.1.1.201
   S-Adenosyl-L-methionine + 2-Octaprenyl-6-methoxy-1,4-benzoquinone -> S-Adenosyl-homocysteine + H+ + 2-Octaprenyl-3-methyl-6-methoxy-1,4-benzoquinone  (cytosol)

5. 2-Octaprenyl-3-methyl-6-methoxy-1,4-benzoquinone ,NADPH2:oxygen oxidoreductase, EC 1.14.13.-
   NADPH + O2 + H+ + 2-Octaprenyl-3-methyl-6-methoxy-1,4-benzoquinone -> H2O + NADP + 2-Octaprenyl-3-methyl-5-hydroxy-6-methoxy-1,4-benzoquinone  (cytosol)

6. 3-demethylubiquinone-9 3-o-methyltransferase, EC 2.1.1.64
   S-Adenosyl-L-methionine + 2-Octaprenyl-3-methyl-5-hydroxy-6-methoxy-1,4-benzoquinone -> S-Adenosyl-homocysteine + H+ + Ubiquinone-8  (cytosol)

7. all-trans-octaprenyl-diphosphate:4-hydroxybenzoate 3-octaprenyltransferase, EC 2.5.1.-, 2.5.1.39
   4-Hydroxybenzoate + Farnesylfarnesylgeraniol -> PPi + H+ + 3-Octaprenyl-4-hydroxybenzoate  (cytosol)

8. 3-octaprenyl-4-hydroxybenzoate carboxy-lyase, EC 4.1.1.-
   H+ + 3-Octaprenyl-4-hydroxybenzoate -> CO2 + 2-Octaprenylphenol  (cytosol)

Subsystem: Ubiquinone and other terpenoid-quinone biosynthesis